# Microbial metabolism in diverse environments - Arthrobacter alpinus A3 (part 1 of 2)
KEGG pathway arw01120
Organism: Arthrobacter alpinus A3 (Prokaryotes > Bacteria > Actinomycetota > Arthrobacter)
Genes are placed on KEGG's reference pathway by orthology. The organism may not use every step.
Class: Pathway map

[Pentose phosphate pathway (Pentose phosphate cycle) (module M00004, complete in this genome)]
(1) beta-D-Glucose 6-phosphate <=> D-Glucono-1,5-lactone 6-phosphate. beta-D-Glucose 6-phosphate + NADP+ <=> D-Glucono-1,5-lactone 6-phosphate + NADPH + H+ (R02736, EC 1.1.1.363, 1.1.1.49). Catalysed by glucose-6-phosphate 1-dehydrogenase: MB46_05090, MB46_09620. Alternatively: beta-D-Glucose 6-phosphate + NAD+ <=> D-Glucono-1,5-lactone 6-phosphate + NADH + H+ (R10907, EC 1.1.1.363). Catalysed by glucose-6-phosphate 1-dehydrogenase: MB46_05090, MB46_09620.
(2) D-Glucono-1,5-lactone 6-phosphate <=> 6-Phospho-D-gluconate. D-Glucono-1,5-lactone 6-phosphate + H2O <=> 6-Phospho-D-gluconate (R02035, EC 3.1.1.31). Catalysed by 6-phosphogluconolactonase: MB46_05080; 6-phosphogluconolactonase: MB46_03225.
(3) 6-Phospho-D-gluconate <=> D-Ribulose 5-phosphate. 6-Phospho-D-gluconate + NADP+ <=> D-Ribulose 5-phosphate + CO2 + NADPH + H+ (R01528, EC 1.1.1.44). Catalysed by 6-phosphogluconate dehydrogenase: MB46_09400, MB46_16110. Alternatively: 6-Phospho-D-gluconate + NAD+ <=> D-Ribulose 5-phosphate + CO2 + NADH + H+ (R10221, EC 1.1.1.343). Catalysed by 6-phosphogluconate dehydrogenase: MB46_09400, MB46_16110.
(4) D-Ribulose 5-phosphate <=> D-Xylulose 5-phosphate (R01529, EC 5.1.3.1). Catalysed by ribulose-phosphate 3-epimerase: MB46_07715.
(5) From the product of step 3: D-Ribulose 5-phosphate <=> D-Ribose 5-phosphate. D-Ribose 5-phosphate <=> D-Ribulose 5-phosphate (R01056, EC 5.3.1.6). Catalysed by ribose 5-phosphate isomerase B: MB46_01295, MB46_09085, MB46_13985.
(6) D-Ribose 5-phosphate + D-Xylulose 5-phosphate <=> Sedoheptulose 7-phosphate + D-Glyceraldehyde 3-phosphate. Sedoheptulose 7-phosphate + D-Glyceraldehyde 3-phosphate <=> D-Ribose 5-phosphate + D-Xylulose 5-phosphate (R01641, EC 2.2.1.1). Catalysed by transketolase: MB46_05105.
(7) Sedoheptulose 7-phosphate + D-Glyceraldehyde 3-phosphate <=> D-Erythrose 4-phosphate + D-Fructose 6-phosphate (R08575, EC 2.2.1.2). Catalysed by transaldolase: MB46_05100.
(8) D-Erythrose 4-phosphate + D-Xylulose 5-phosphate <=> D-Fructose 6-phosphate + D-Glyceraldehyde 3-phosphate. D-Fructose 6-phosphate + D-Glyceraldehyde 3-phosphate <=> D-Erythrose 4-phosphate + D-Xylulose 5-phosphate (R01067, EC 2.2.1.1). Catalysed by transketolase: MB46_05105.
(9) D-Fructose 6-phosphate <=> alpha-D-Glucose 6-phosphate. alpha-D-Glucose 6-phosphate <=> D-Fructose 6-phosphate (R13199, EC 5.3.1.9). Catalysed by glucose-6-phosphate isomerase: MB46_05095.
(10) alpha-D-Glucose 6-phosphate <=> beta-D-Glucose 6-phosphate (R02739, EC 5.3.1.9). Catalysed by glucose-6-phosphate isomerase: MB46_05095.

[Methylcitrate cycle (module M00982, complete in this genome)]
(1) Oxaloacetate + Propanoyl-CoA <=> 2-Methylcitrate. 2-Methylcitrate + CoA <=> Propanoyl-CoA + Oxaloacetate + H2O (R00931, EC 2.3.3.5). Catalysed by 2-methylcitrate synthase: MB46_04365.
(2) 2-Methylcitrate <=> 2-Methyl-trans-aconitate. Reaction R11263. No gene is listed for this step.
(3) 2-Methyl-trans-aconitate <=> (Z)-But-2-ene-1,2,3-tricarboxylate. Reaction R11264. No gene is listed for this step.
  Alternative to steps 2-3: 2-Methylcitrate <=> (Z)-But-2-ene-1,2,3-tricarboxylate. 2-Methylcitrate <=> (Z)-But-2-ene-1,2,3-tricarboxylate + H2O (R04424, EC 4.2.1.79). Catalysed by 2-methylcitrate dehydratase: MB46_04375.
(4) (Z)-But-2-ene-1,2,3-tricarboxylate <=> (2S,3R)-3-Hydroxybutane-1,2,3-tricarboxylate. (2S,3R)-3-Hydroxybutane-1,2,3-tricarboxylate <=> (Z)-But-2-ene-1,2,3-tricarboxylate + H2O (R04425, EC 4.2.1.99). Catalysed by aconitate hydratase A / 2-methylisocitrate dehydratase: acnA (MB46_07880).
(5) (2S,3R)-3-Hydroxybutane-1,2,3-tricarboxylate <=> Succinate. (2S,3R)-3-Hydroxybutane-1,2,3-tricarboxylate <=> Pyruvate + Succinate (R00409, EC 4.1.3.30). Catalysed by isocitrate/methylisocitrate lyase: MB46_18280; methylisocitrate lyase: MB46_04370.
(6) Succinate <=> Fumarate. Quinone + Succinate <=> Hydroquinone + Fumarate (R02164, EC 1.3.5.1). Catalysed by succinate dehydrogenase flavoprotein subunit: MB46_01920; succinate dehydrogenase iron-sulfur subunit: MB46_01915; succinate dehydrogenase cytochrome b subunit: MB46_01930; succinate dehydrogenase membrane anchor subunit: MB46_01925.
(7) Fumarate <=> (S)-Malate. (S)-Malate <=> Fumarate + H2O (R01082, EC 4.2.1.2). Catalysed by fumarate hydratase, class II: aspA (MB46_02190).
(8) (S)-Malate <=> Oxaloacetate. (S)-Malate + NAD+ <=> Oxaloacetate + NADH + H+ (R00342, EC 1.1.1.37). Catalysed by malate dehydrogenase: MB46_12740. Alternatively: (S)-Malate + Quinone <=> Oxaloacetate + Hydroquinone (R00361, EC 1.1.5.4). Catalysed by malate dehydrogenase (quinone): MB46_10490.

[Reductive pentose phosphate cycle (Calvin cycle) (module M00165, partly present)]
(1) CO2 + D-Ribulose 1,5-bisphosphate <=> 3-Phospho-D-glycerate. Reaction R00024. No gene is listed for this step.
(2) 3-Phospho-D-glycerate <=> 3-Phospho-D-glyceroyl phosphate. ATP + 3-Phospho-D-glycerate <=> ADP + 3-Phospho-D-glyceroyl phosphate (R01512, EC 2.7.2.3). Catalysed by phosphoglycerate kinase: pgk (MB46_05065).
(3) 3-Phospho-D-glyceroyl phosphate <=> D-Glyceraldehyde 3-phosphate. D-Glyceraldehyde 3-phosphate + Orthophosphate + NAD+ <=> 3-Phospho-D-glyceroyl phosphate + NADH + H+ (R01061, EC 1.2.1.12). Catalysed by glyceraldehyde 3-phosphate dehydrogenase (phosphorylating): MB46_05060, MB46_09365.
(4) D-Glyceraldehyde 3-phosphate <=> Glycerone phosphate (R01015, EC 5.3.1.1). Catalysed by triosephosphate isomerase (TIM): MB46_05070.
(5) D-Glyceraldehyde 3-phosphate + Glycerone phosphate <=> D-Fructose 1,6-bisphosphate. D-Fructose 1,6-bisphosphate <=> Glycerone phosphate + D-Glyceraldehyde 3-phosphate (R01068, EC 4.1.2.13). Catalysed by fructose-bisphosphate aldolase, class II: MB46_01525, MB46_03145, MB46_14940.
(6) D-Fructose 1,6-bisphosphate <=> D-Fructose 6-phosphate. D-Fructose 1,6-bisphosphate + H2O <=> D-Fructose 6-phosphate + Orthophosphate (R00762, EC 3.1.3.11). Catalysed by fructose-1,6-bisphosphatase II: MB46_02205.
(7) D-Fructose 6-phosphate + D-Glyceraldehyde 3-phosphate <=> D-Erythrose 4-phosphate + D-Xylulose 5-phosphate. Reaction R01067 (MB46_05105), as in step 8 of module M00004.
(8) D-Erythrose 4-phosphate + Glycerone phosphate <=> Sedoheptulose 1,7-bisphosphate. Sedoheptulose 1,7-bisphosphate <=> Glycerone phosphate + D-Erythrose 4-phosphate (R01829, EC 4.1.2.13). Catalysed by fructose-bisphosphate aldolase, class II: MB46_01525, MB46_03145, MB46_14940.
(9) From the product of step 7: D-Erythrose 4-phosphate + D-Fructose 6-phosphate <=> Sedoheptulose 7-phosphate + D-Glyceraldehyde 3-phosphate. Reaction R08575 (MB46_05100), as in step 7 of module M00004.
(10) From the product of step 8: Sedoheptulose 1,7-bisphosphate <=> Sedoheptulose 7-phosphate. Reaction R01845. No gene is listed for this step.
(11) Sedoheptulose 7-phosphate + D-Glyceraldehyde 3-phosphate <=> D-Ribose 5-phosphate + D-Xylulose 5-phosphate. Reaction R01641 (MB46_05105), as in step 6 of module M00004.
(12) D-Ribose 5-phosphate <=> D-Ribulose 5-phosphate. Reaction R01056 (MB46_01295, MB46_09085, MB46_13985), as in step 5 of module M00004.
(13) From the product of step 11: D-Xylulose 5-phosphate <=> D-Ribulose 5-phosphate. Reaction R01529 (MB46_07715), as in step 4 of module M00004.
(14) D-Ribulose 5-phosphate <=> D-Ribulose 1,5-bisphosphate. Reaction R01523. No gene is listed for this step.

[Reductive citrate cycle (Arnon-Buchanan cycle) (module M00173, partly present)]
(1) Acetyl-CoA <=> Pyruvate. Reaction R01196 or R10866. No gene is listed for this step.
(2) Pyruvate <=> Phosphoenolpyruvate. ATP + Pyruvate + H2O <=> AMP + Phosphoenolpyruvate + Orthophosphate (R00199, EC 2.7.9.2). Catalysed by pyruvate, water dikinase: MB46_06670.
(3) Phosphoenolpyruvate <=> Oxaloacetate. Orthophosphate + Oxaloacetate <=> H2O + Phosphoenolpyruvate + CO2 (R00345, EC 4.1.1.31). Catalysed by phosphoenolpyruvate carboxylase: MB46_18425.
  Alternative to steps 2-3: Pyruvate <=> Oxaloacetate. ATP + Pyruvate + HCO3- <=> ADP + Orthophosphate + Oxaloacetate (R00344, EC 6.4.1.1). Catalysed by pyruvate carboxylase: MB46_08355.
(4) Oxaloacetate <=> (S)-Malate. Reaction R00342 (MB46_12740), as in step 8 of module M00982.
(5) (S)-Malate <=> Fumarate. Reaction R01082 (aspA), as in step 7 of module M00982.
(6) Fumarate <=> Succinate. Reaction R02164 (MB46_01920, MB46_01915, MB46_01930, MB46_01925), as in step 6 of module M00982.
(7) Succinate <=> Succinyl-CoA. ATP + Succinate + CoA <=> ADP + Orthophosphate + Succinyl-CoA (R00405, EC 6.2.1.5). Catalysed by succinyl-CoA synthetase alpha subunit: MB46_01085; succinyl-CoA synthetase beta subunit: MB46_01080.
(8) Succinyl-CoA <=> 2-Oxoglutarate. Reaction R01197. No gene is listed for this step.
(9) 2-Oxoglutarate <=> Isocitrate. Isocitrate + NADP+ <=> 2-Oxoglutarate + CO2 + NADPH + H+ (R00267, EC 1.1.1.42). Catalysed by isocitrate dehydrogenase: MB46_01700.
(10) Isocitrate <=> cis-Aconitate. Isocitrate <=> cis-Aconitate + H2O (R01900, EC 4.2.1.3). Catalysed by aconitate hydratase: acnA.
(11) cis-Aconitate <=> Citrate. Citrate <=> cis-Aconitate + H2O (R01325, EC 4.2.1.3). Catalysed by aconitate hydratase: acnA.
(12) Citrate <=> (3S)-Citryl-CoA. Reaction R01322. No gene is listed for this step.
(13) (3S)-Citryl-CoA <=> Oxaloacetate + Acetyl-CoA. Reaction R00354. No gene is listed for this step.

[Phenylacetate degradation, phenylaxetate => acetyl-CoA/succinyl-CoA (module M00878, partly present)]
(1) Phenylacetic acid <=> Phenylacetyl-CoA. ATP + Phenylacetic acid + CoA <=> AMP + Diphosphate + Phenylacetyl-CoA (R02539, EC 6.2.1.30). Catalysed by phenylacetate-CoA ligase: MB46_14450.
(2) Phenylacetyl-CoA <=> 2-(1,2-Epoxy-1,2-dihydrophenyl)acetyl-CoA. Phenylacetyl-CoA + Oxygen + NADPH + H+ <=> 2-(1,2-Epoxy-1,2-dihydrophenyl)acetyl-CoA + H2O + NADP+ (R09838, EC 1.14.13.149). Catalysed by ring-1,2-phenylacetyl-CoA epoxidase subunit PaaA: MB46_14440; ring-1,2-phenylacetyl-CoA epoxidase subunit PaaB: MB46_14435; ring-1,2-phenylacetyl-CoA epoxidase subunit PaaC: MB46_14430; ring-1,2-phenylacetyl-CoA epoxidase subunit PaaD: MB46_14425; ring-1,2-phenylacetyl-CoA epoxidase subunit PaaE: MB46_14420.
(3) 2-(1,2-Epoxy-1,2-dihydrophenyl)acetyl-CoA <=> 2-Oxepin-2(3H)-ylideneacetyl-CoA. Reaction R09837. No gene is listed for this step.
(4) 2-Oxepin-2(3H)-ylideneacetyl-CoA <=> 3-Oxo-5,6-dehydrosuberyl-CoA semialdehyde. 2-Oxepin-2(3H)-ylideneacetyl-CoA + H2O <=> 3-Oxo-5,6-dehydrosuberyl-CoA semialdehyde (R09836, EC 3.3.2.12). Catalysed by oxepin-CoA hydrolase / 3-oxo-5,6-dehydrosuberyl-CoA semialdehyde dehydrogenase: MB46_14460.
(5) 3-Oxo-5,6-dehydrosuberyl-CoA semialdehyde <=> 3-Oxo-5,6-dehydrosuberyl-CoA. 3-Oxo-5,6-dehydrosuberyl-CoA semialdehyde + NADP+ + H2O <=> 3-Oxo-5,6-dehydrosuberyl-CoA + NADPH + H+ (R09820, EC 1.2.1.91). Catalysed by oxepin-CoA hydrolase / 3-oxo-5,6-dehydrosuberyl-CoA semialdehyde dehydrogenase: MB46_14460.
(6) 3-Oxo-5,6-dehydrosuberyl-CoA <=> 5-Carboxy-2-pentenoyl-CoA. Reaction R09839. No gene is listed for this step.
(7) 5-Carboxy-2-pentenoyl-CoA <=> (3S)-3-Hydroxyadipyl-CoA. 5-Carboxy-2-pentenoyl-CoA + H2O <=> (3S)-3-Hydroxyadipyl-CoA (R06942, EC 4.2.1.17). Catalysed by 3-hydroxyacyl-CoA dehydrogenase / enoyl-CoA hydratase / 3-hydroxybutyryl-CoA epimerase: MB46_11900.
(8) (3S)-3-Hydroxyadipyl-CoA <=> 3-Oxoadipyl-CoA. (3S)-3-Hydroxyadipyl-CoA + NAD+ <=> 3-Oxoadipyl-CoA + NADH + H+ (R06941, EC 1.1.1.157, 1.1.1.35). Catalysed by 3-hydroxybutyryl-CoA dehydrogenase: MB46_01300, MB46_14465; 3-hydroxyacyl-CoA dehydrogenase / enoyl-CoA hydratase / 3-hydroxybutyryl-CoA epimerase: MB46_11900.
(9) 3-Oxoadipyl-CoA <=> Succinyl-CoA. Succinyl-CoA + Acetyl-CoA <=> CoA + 3-Oxoadipyl-CoA (R00829, EC 2.3.1.16). Catalysed by acetyl-CoA acyltransferase: MB46_07845, MB46_16790.

[Lysine degradation, bacteria, L-lysine => glutarate => succinate/acetyl-CoA (module M00957, partly present)]
(1) L-Lysine <=> 5-Aminopentanamide. L-Lysine + Oxygen <=> 5-Aminopentanamide + CO2 + H2O (R00449, EC 1.13.12.2). Catalysed by lysine 2-monooxygenase: MB46_01795.
(2) 5-Aminopentanamide <=> 5-Aminopentanoate. Reaction R02273. No gene is listed for this step.
(3) 5-Aminopentanoate <=> 5-Oxopentanoate. 5-Aminopentanoate + 2-Oxoglutarate <=> 5-Oxopentanoate + L-Glutamate (R02274, EC 2.6.1.48). Catalysed by 4-aminobutyrate aminotransferase / (S)-3-amino-2-methylpropionate transaminase / 5-aminovalerate transaminase: MB46_14145.
(4) 5-Oxopentanoate <=> Glutarate. 5-Oxopentanoate + NAD+ + H2O <=> Glutarate + NADH + H+ (R02401, EC 1.2.1.20). Catalysed by succinate-semialdehyde dehydrogenase / glutarate-semialdehyde dehydrogenase: MB46_02390, MB46_07095.
(5) Glutarate + 2-Oxoglutarate <=> (S)-2-Hydroxyglutarate + Succinate. Reaction R12216. No gene is listed for this step.
(6) (S)-2-Hydroxyglutarate <=> 2-Oxoglutarate. Reaction R12217. No gene is listed for this step.
(7) From the product of step 4: Glutarate <=> Glutaryl-CoA. Reaction R13035. No gene is listed for this step.
(8) Glutaryl-CoA <=> Crotonoyl-CoA. Glutaryl-CoA + Electron-transferring flavoprotein <=> Crotonoyl-CoA + Reduced electron-transferring flavoprotein + CO2 (R02488, EC 1.3.8.6). Catalysed by glutaryl-CoA dehydrogenase: MB46_00485, MB46_03480, MB46_18410.
(9) Crotonoyl-CoA <=> (S)-3-Hydroxybutanoyl-CoA. (S)-3-Hydroxybutanoyl-CoA <=> Crotonoyl-CoA + H2O (R03026, EC 4.2.1.17). Catalysed by 3-hydroxyacyl-CoA dehydrogenase / enoyl-CoA hydratase / 3-hydroxybutyryl-CoA epimerase: MB46_11900.
(10) (S)-3-Hydroxybutanoyl-CoA <=> Acetoacetyl-CoA. (S)-3-Hydroxybutanoyl-CoA + NAD+ <=> Acetoacetyl-CoA + NADH + H+ (R01975, EC 1.1.1.35). Catalysed by 3-hydroxyacyl-CoA dehydrogenase / enoyl-CoA hydratase / 3-hydroxybutyryl-CoA epimerase: MB46_11900.
(11) Acetoacetyl-CoA <=> Acetyl-CoA. 2 Acetyl-CoA <=> CoA + Acetoacetyl-CoA (R00238, EC 2.3.1.16, 2.3.1.9). Catalysed by acetyl-CoA C-acetyltransferase: MB46_05170, MB46_05315, MB46_11905, MB46_13485; acetyl-CoA acyltransferase: MB46_07845, MB46_16790.

[Semi-phosphorylative Entner-Doudoroff pathway, gluconate => glycerate-3P (module M00308, partly present)]
(1) D-Gluconic acid <=> 2-Dehydro-3-deoxy-D-gluconate. Reaction R01538. No gene is listed for this step.
(2) 2-Dehydro-3-deoxy-D-gluconate <=> 2-Dehydro-3-deoxy-6-phospho-D-gluconate. ATP + 2-Dehydro-3-deoxy-D-gluconate <=> ADP + 2-Dehydro-3-deoxy-6-phospho-D-gluconate (R01541, EC 2.7.1.45). Catalysed by 2-dehydro-3-deoxygluconokinase: MB46_04300, MB46_14975.
(3) 2-Dehydro-3-deoxy-6-phospho-D-gluconate <=> D-Glyceraldehyde 3-phosphate + Pyruvate (R05605, EC 4.1.2.14). Catalysed by 2-dehydro-3-deoxyphosphogluconate aldolase / (4S)-4-hydroxy-2-oxoglutarate aldolase: MB46_04315, MB46_14980.
(4) D-Glyceraldehyde 3-phosphate <=> 3-Phospho-D-glyceroyl phosphate. Reaction R01061 (MB46_05060, MB46_09365), as in step 3 of module M00165.
(5) 3-Phospho-D-glyceroyl phosphate <=> 3-Phospho-D-glycerate. Reaction R01512 (pgk), as in step 2 of module M00165.

[Assimilatory sulfate reduction, sulfate => H2S (module M00176, partly present)]
(1) Sulfate <=> Adenylyl sulfate. ATP + Sulfate <=> Diphosphate + Adenylyl sulfate (R00529, EC 2.7.7.4). Catalysed by sulfate adenylyltransferase subunit 1: MB46_14240; sulfate adenylyltransferase subunit 2: MB46_14245.
(2) Adenylyl sulfate <=> 3'-Phosphoadenylyl sulfate. Reaction R00509. No gene is listed for this step.
(3) 3'-Phosphoadenylyl sulfate <=> Sulfite. Thioredoxin + 3'-Phosphoadenylyl sulfate <=> Thioredoxin disulfide + Sulfite + Adenosine 3',5'-bisphosphate (R02021, EC 1.8.4.8). Catalysed by phosphoadenosine phosphosulfate reductase: MB46_14250.
(4) Sulfite <=> Hydrogen sulfide. Hydrogen sulfide + 6 Oxidized ferredoxin + 3 H2O <=> Sulfite + 6 Reduced ferredoxin + 6 H+ (R00859, EC 1.8.7.1). Catalysed by sulfite reductase (ferredoxin): MB46_14255.

[Homoprotocatechuate degradation, homoprotocatechuate => 2-oxohept-3-enedioate (module M00533, partly present)]
(1) 3,4-Dihydroxyphenylacetate <=> 2-Hydroxy-5-carboxymethylmuconate semialdehyde. Reaction R03303. No gene is listed for this step.
(2) 2-Hydroxy-5-carboxymethylmuconate semialdehyde <=> 5-Carboxymethyl-2-hydroxymuconate. 2-Hydroxy-5-carboxymethylmuconate semialdehyde + NAD+ + H2O <=> 5-Carboxymethyl-2-hydroxymuconate + NADH + H+ (R04418, EC 1.2.1.60). Catalysed by 5-carboxymethyl-2-hydroxymuconic-semialdehyde dehydrogenase: MB46_07075.
(3) 5-Carboxymethyl-2-hydroxymuconate <=> 5-Carboxy-2-oxohept-3-enedioate. Reaction R04379. No gene is listed for this step.
(4) 5-Carboxy-2-oxohept-3-enedioate <=> 2-Hydroxyhepta-2,4-dienedioate. 5-Carboxy-2-oxohept-3-enedioate <=> 2-Hydroxyhepta-2,4-dienedioate + CO2 (R04380, EC 4.1.1.68). Catalysed by 5-oxopent-3-ene-1,2,5-tricarboxylate decarboxylase / 2-hydroxyhepta-2,4-diene-1,7-dioate isomerase: MB46_07065.
(5) 2-Hydroxyhepta-2,4-dienedioate <=> 2-Oxohept-3-enedioate. 2-Oxohept-3-enedioate <=> 2-Hydroxyhepta-2,4-dienedioate (R04134, EC 5.3.3.-). Catalysed by 5-oxopent-3-ene-1,2,5-tricarboxylate decarboxylase / 2-hydroxyhepta-2,4-diene-1,7-dioate isomerase: MB46_07065.

[Assimilatory nitrate reduction, nitrate => ammonia (module M00531, partly present)]
(1) Nitrate <=> Nitrite. Nitrite + Acceptor + H2O <=> Nitrate + Reduced acceptor (R00798, EC 1.7.99.-). Catalysed by assimilatory nitrate reductase electron transfer subunit: MB46_02770; assimilatory nitrate reductase catalytic subunit: MB46_02775.
(2) Nitrite <=> Ammonia. Ammonia + 3 NAD+ + 2 H2O <=> Nitrite + 3 NADH + 3 H+ (R00787, EC 1.7.1.15). Catalysed by nitrite reductase (NADH) large subunit: MB46_02745; nitrite reductase (NADH) small subunit: MB46_02750.

[Further reactions]
  Acetyl-CoA <=> Malonyl-CoA. ATP + Acetyl-CoA + HCO3- <=> ADP + Orthophosphate + Malonyl-CoA (R00742, EC 6.4.1.2). Catalysed by acetyl-CoA/propionyl-CoA/long-chain acyl-CoA carboxylase, biotin carboxylase, biotin carboxyl carrier protein: MB46_01820, MB46_02790.
  3-Hydroxypropionyl-CoA <=> Propenoyl-CoA. 3-Hydroxypropionyl-CoA <=> Propenoyl-CoA + H2O (R03045, EC 4.2.1.17). Catalysed by 3-hydroxyacyl-CoA dehydrogenase / enoyl-CoA hydratase / 3-hydroxybutyryl-CoA epimerase: MB46_11900.
  Propanoyl-CoA <=> (S)-Methylmalonyl-CoA. ATP + Propanoyl-CoA + HCO3- <=> ADP + Orthophosphate + (S)-Methylmalonyl-CoA (R01859, EC 6.4.1.3). Catalysed by acetyl-CoA/propionyl-CoA/long-chain acyl-CoA carboxylase, biotin carboxylase, biotin carboxyl carrier protein: MB46_01820, MB46_02790; propionyl-CoA/long-chain acyl-CoA carboxylase carboxyl transferase subunit: MB46_02885.
  Catechol <=> 2-Hydroxymuconate semialdehyde. Catechol + Oxygen <=> 2-Hydroxymuconate semialdehyde (R00816, EC 1.13.11.2). Catalysed by catechol 2,3-dioxygenase: MB46_09595.
  2-Hydroxymuconate <=> gamma-Oxalocrotonate (R03966, EC 5.3.2.6). Catalysed by 4-oxalocrotonate tautomerase: MB46_04180.
  4-Methylcatechol <=> 2-Hydroxy-5-methyl-cis,cis-muconic semialdehyde. 4-Methylcatechol + Oxygen <=> 2-Hydroxy-5-methyl-cis,cis-muconic semialdehyde (R05295, EC 1.13.11.2). Catalysed by catechol 2,3-dioxygenase: MB46_09595.
  2-Hydroxy-5-methyl-cis,cis-muconate <=> 2-Oxo-5-methyl-cis-muconate (R05389, EC 5.3.2.6). Catalysed by 4-oxalocrotonate tautomerase: MB46_04180.
  Oxaloacetate + Acetyl-CoA <=> Citrate. Citrate + CoA <=> Acetyl-CoA + H2O + Oxaloacetate (R00351, EC 2.3.3.1, 2.3.3.5). Catalysed by citrate synthase: gltA (MB46_12500); 2-methylcitrate synthase: MB46_04365.
  Isocitrate <=> Oxalosuccinate. Isocitrate + NADP+ <=> Oxalosuccinate + NADPH + H+ (R01899, EC 1.1.1.42). Catalysed by isocitrate dehydrogenase: MB46_01700.
  Oxalosuccinate <=> 2-Oxoglutarate. Oxalosuccinate <=> 2-Oxoglutarate + CO2 (R00268, EC 1.1.1.42). Catalysed by isocitrate dehydrogenase: MB46_01700.
  2-Oxoglutarate <=> L-Glutamate. L-Glutamate + NADP+ + H2O <=> 2-Oxoglutarate + Ammonia + NADPH + H+ (R00248, EC 1.4.1.13, 1.4.1.4). Catalysed by glutamate dehydrogenase (NADP+): MB46_17530; glutamate synthase (NADPH) large chain: MB46_07620; glutamate synthase (NADPH) small chain: gltD (MB46_07615).
  L-Lysine <=> D-Lysine (R00460, EC 5.1.1.10). Catalysed by amino-acid racemase: MB46_00520.
  Glycine <=> L-Serine. 5,10-Methylenetetrahydrofolate + Glycine + H2O <=> Tetrahydrofolate + L-Serine (R00945, EC 2.1.2.1). Catalysed by glycine hydroxymethyltransferase: MB46_01840, MB46_12250.
  Hydroxypyruvate <=> D-Glycerate. D-Glycerate + NAD+ <=> Hydroxypyruvate + NADH + H+ (R01388, EC 1.1.1.81). Catalysed by glyoxylate/hydroxypyruvate reductase: MB46_09420.
  D-Glycerate <=> 2-Phospho-D-glycerate. D-Glycerate + ATP <=> 2-Phospho-D-glycerate + ADP (R08572, EC 2.7.1.165). Catalysed by glycerate 2-kinase: MB46_14845, MB46_15630.
  2-Phospho-D-glycerate <=> Phosphoenolpyruvate. 2-Phospho-D-glycerate <=> Phosphoenolpyruvate + H2O (R00658, EC 4.2.1.11). Catalysed by enolase 1/2/3: eno (MB46_02000).
  trans-Cinnamate <=> cis-3-(3-Carboxyethenyl)-3,5-cyclohexadiene-1,2-diol. trans-Cinnamate + Oxygen + NADH + H+ <=> cis-3-(3-Carboxyethenyl)-3,5-cyclohexadiene-1,2-diol + NAD+ (R06783, EC 1.14.12.19). Catalysed by 3-phenylpropionate/trans-cinnamate dioxygenase ferredoxin reductase component: MB46_11740; 3-phenylpropionate/trans-cinnamate dioxygenase ferredoxin component: MB46_05145.
  Acetate <=> Acetyl-CoA. ATP + Acetate + CoA <=> AMP + Diphosphate + Acetyl-CoA (R00235, EC 6.2.1.1). Catalysed by acetyl-CoA synthetase: MB46_05960, MB46_11280, MB46_17370.
  10-Formyltetrahydrofolate <=> 5,10-Methenyltetrahydrofolate. 5,10-Methenyltetrahydrofolate + H2O <=> 10-Formyltetrahydrofolate + H+ (R01655, EC 3.5.4.9). Catalysed by methylenetetrahydrofolate dehydrogenase (NADP+) / methenyltetrahydrofolate cyclohydrolase: MB46_01845.
  5,10-Methenyltetrahydrofolate <=> 5,10-Methylenetetrahydrofolate. 5,10-Methylenetetrahydrofolate + NADP+ <=> 5,10-Methenyltetrahydrofolate + NADPH (R01220, EC 1.5.1.5). Catalysed by methylenetetrahydrofolate dehydrogenase (NADP+) / methenyltetrahydrofolate cyclohydrolase: MB46_01845.
  5,10-Methylenetetrahydrofolate <=> 5-Methyltetrahydrofolate. 5-Methyltetrahydrofolate + NAD+ <=> 5,10-Methylenetetrahydrofolate + NADH + H+ (R07168, EC 1.5.1.54). Catalysed by methylenetetrahydrofolate reductase (NADH): MB46_08850, MB46_12235.
  (2R)-3-Sulfolactate <=> 3-Sulfopyruvate. (2R)-3-Sulfolactate + NAD+ <=> 3-Sulfopyruvate + NADH + H+ (R07136, EC 1.1.1.37). Catalysed by malate dehydrogenase: MB46_12740.
  D-Galactonate <=> 2-Dehydro-3-deoxy-D-galactonate. D-Galactonate <=> 2-Dehydro-3-deoxy-D-galactonate + H2O (R03033, EC 4.2.1.6). Catalysed by galactonate dehydratase: MB46_14985.
  L-Aspartate <=> 4-Phospho-L-aspartate. ATP + L-Aspartate <=> ADP + 4-Phospho-L-aspartate (R00480, EC 2.7.2.4). Catalysed by aspartate kinase: MB46_14710.
  4-Phospho-L-aspartate <=> L-Aspartate 4-semialdehyde. L-Aspartate 4-semialdehyde + Orthophosphate + NADP+ <=> 4-Phospho-L-aspartate + NADPH + H+ (R02291, EC 1.2.1.11). Catalysed by aspartate-semialdehyde dehydrogenase: MB46_13700.
  L-Ribulose 5-phosphate <=> D-Xylulose 5-phosphate (R05850, EC 5.1.3.4). Catalysed by L-ribulose-5-phosphate 4-epimerase: MB46_12820.
  D-Galacturonate <=> D-Tagaturonate (R01983, EC 5.3.1.12). Catalysed by glucuronate isomerase: MB46_11140.
  3-Oxopropanoate <=> Acetyl-CoA. 3-Oxopropanoate + CoA + NAD+ <=> Acetyl-CoA + CO2 + NADH + H+ (R00705, EC 1.2.1.18, 1.2.1.27). Catalysed by malonate-semialdehyde dehydrogenase (acetylating) / methylmalonate-semialdehyde dehydrogenase: MB46_00295, MB46_06135.
  3-Oxopropanoate <=> Acetyl-CoA. 3-Oxopropanoate + CoA + NADP+ <=> Acetyl-CoA + CO2 + NADPH + H+ (R00706, EC 1.2.1.18). Catalysed by malonate-semialdehyde dehydrogenase (acetylating) / methylmalonate-semialdehyde dehydrogenase: MB46_00295, MB46_06135.
  D-Fructose 6-phosphate <=> D-Fructose 1,6-bisphosphate. ATP + D-Fructose 6-phosphate <=> ADP + D-Fructose 1,6-bisphosphate (R00756, EC 2.7.1.11). Catalysed by ATP-dependent phosphofructokinase / diphosphate-dependent phosphofructokinase: MB46_13565.
  3-(Methylthio)propanoyl-CoA <=> 3-(Methylthio)acryloyl-CoA. 3-(Methylthio)propanoyl-CoA + Acceptor <=> 3-(Methylthio)acryloyl-CoA + Reduced acceptor (R11130, EC 1.3.99.41). Catalysed by 3-(methylsulfanyl)propanoyl-CoA dehydrogenase: MB46_08415.
  Acetaldehyde <=> Acetate. Acetaldehyde + NAD+ + H2O <=> Acetate + NADH + H+ (R00710, EC 1.2.1.3). Catalysed by aldehyde dehydrogenase (NAD+): MB46_08840.
  Acetaldehyde <=> Acetate. Acetaldehyde + NADP+ + H2O <=> Acetate + NADPH + H+ (R00711, EC 1.2.1.-). Catalysed by aldehyde dehydrogenase: MB46_02825.
  Glycolate <=> Glyoxylate. Glycolate + NADP+ <=> Glyoxylate + NADPH + H+ (R00465, EC 1.1.1.79). Catalysed by glyoxylate/hydroxypyruvate reductase: MB46_09420.
  Glycolate <=> Glyoxylate. Glycolate + Oxygen <=> Glyoxylate + Hydrogen peroxide (R00475, EC 1.1.3.15). Catalysed by glycolate dehydrogenase FAD-linked subunit: MB46_00065.
  Glycolate <=> Glyoxylate. Glycolate + Acceptor <=> Glyoxylate + Reduced acceptor (R00476, EC 1.1.99.14). Catalysed by glycolate dehydrogenase FAD-linked subunit: MB46_00065.
  Succinate <=> Succinyl-CoA. Succinyl-CoA + Acetate <=> Acetyl-CoA + Succinate (R10343, EC 2.8.3.18). Catalysed by succinyl-CoA:acetate CoA-transferase: MB46_01495.
  (S)-Malate <=> Glyoxylate. (S)-Malate + CoA <=> Acetyl-CoA + H2O + Glyoxylate (R00472, EC 2.3.3.9). Catalysed by malate synthase: MB46_14810, MB46_18275.
  Pyruvate <=> Phosphoenolpyruvate. ATP + Pyruvate <=> ADP + Phosphoenolpyruvate (R00200, EC 2.7.1.40). Catalysed by pyruvate kinase: MB46_07610.
  Pyruvate <=> Acetyl-CoA. Pyruvate + CoA + NAD+ <=> Acetyl-CoA + CO2 + NADH + H+ (R00209, EC 1.2.1.104). Catalysed by pyruvate dehydrogenase E1 component: MB46_09465, MB46_14775; dihydrolipoyl dehydrogenase: MB46_08050; pyruvate dehydrogenase E2 component (dihydrolipoyllysine-residue acetyltransferase): MB46_08055, MB46_14860.
  Pyruvate + Succinate semialdehyde <=> 2,4-Dihydroxyhept-2-enedioate. Succinate semialdehyde + Pyruvate <=> 2,4-Dihydroxyhept-2-enedioate (R01647, EC 4.1.2.52). Catalysed by 4-hydroxy-2-oxoheptanedioate aldolase: MB46_07090.
  Succinate semialdehyde <=> Succinate. Succinate semialdehyde + NAD+ + H2O <=> Succinate + NADH + H+ (R00713, EC 1.2.1.16). Catalysed by succinate-semialdehyde dehydrogenase / glutarate-semialdehyde dehydrogenase: MB46_02390, MB46_07095.
  Succinate semialdehyde <=> Succinate. Succinate semialdehyde + NADP+ + H2O <=> Succinate + NADPH + H+ (R00714, EC 1.2.1.16, 1.2.1.79). Catalysed by succinate-semialdehyde dehydrogenase / glutarate-semialdehyde dehydrogenase: MB46_02390, MB46_07095.
  (S)-3-Hydroxybutanoyl-CoA <=> Acetoacetyl-CoA. (S)-3-Hydroxybutanoyl-CoA + NADP+ <=> Acetoacetyl-CoA + NADPH + H+ (R01976, EC 1.1.1.157). Catalysed by 3-hydroxybutyryl-CoA dehydrogenase: MB46_01300, MB46_14465.
  Oxaloacetate <=> Phosphoenolpyruvate. GTP + Oxaloacetate <=> GDP + Phosphoenolpyruvate + CO2 (R00431, EC 4.1.1.32). Catalysed by phosphoenolpyruvate carboxykinase (GTP): MB46_18805.
